One subsystem of ecoli_ac (vandanparmar/PartIIIProject), a genome-scale metabolic model of an organism or community that the file does not name: 218 reactions.
The model file names no subsystems; reactions are grouped by the subsystem or pathway that their identifiers have in BiGG, VMH, KEGG or MetaCyc, so a group may be only a fragment of its pathway.

1. Acyl-carrier protein synthase, EC 2.7.8.7
   CoA + Apoprotein -> H+ + ACP + Adenosine 3',5'-bisphosphate  (cytosol)

2. 4-amino-4-deoxychorismate synthase, EC 2.6.1.85
   Chorismate + gln-L -> glu-L + 4-amino-4-deoxychorismate  (cytosol)

3. 4-aminobenzoate synthase, EC 4.1.3.38
   4-amino-4-deoxychorismate -> H+ + Pyruvate + 4-Aminobenzoate  (cytosol)

4. Dihydropteroate synthase, EC 2.5.1.15
   4-Aminobenzoate + 6-hydroxymethyl-dihydropterin pyrophosphate -> Diphosphate + Dihydropteroate  (cytosol)

5. Dihydrofolate synthase, EC 6.3.2.12, 6.3.2.17
   ATP C10H12N5O13P3 + glu-L + Dihydropteroate -> ADP C10H12N5O10P2 + H+ + Phosphate + 7,8-Dihydrofolate  (cytosol)

6. Dihydrofolate reductase, EC 1.5.1.3
   H+ + NADPH + 7,8-Dihydrofolate <-> NADP+ + 5,6,7,8-Tetrahydrofolate  (cytosol)

7. 1-deoxy-D-xylulose 5-phosphate synthase, EC 2.2.1.7
   H+ + Pyruvate + Glyceraldehyde 3-phosphate -> CO2 + 1-deoxy-D-xylulose 5-phosphate  (cytosol)

8. 1-deoxy-D-xylulose reductoisomerase, EC 1.1.1.267
   H+ + NADPH + 1-deoxy-D-xylulose 5-phosphate -> NADP+ + 2-C-methyl-D-erythritol 4-phosphate  (cytosol)

9. 2-C-methyl-D-erythritol 4-phosphate cytidylyltransferase, EC 2.7.7.60
   H+ + CTP C9H12N3O14P3 + 2-C-methyl-D-erythritol 4-phosphate -> Diphosphate + 4-(cytidine 5'-diphospho)-2-C-methyl-D-erythritol  (cytosol)

10. 4-(cytidine 5'-diphospho)-2-C-methyl-D-erythritol kinase, EC 2.7.1.148
   ATP C10H12N5O13P3 + 4-(cytidine 5'-diphospho)-2-C-methyl-D-erythritol -> ADP C10H12N5O10P2 + H+ + 2-phospho-4-(cytidine 5'-diphospho)-2-C-methyl-D-erythritol  (cytosol)

11. 2-C-methyl-D-erythritol 2,4-cyclodiphosphate synthase, EC 4.6.1.12
   2-phospho-4-(cytidine 5'-diphospho)-2-C-methyl-D-erythritol -> CMP C9H12N3O8P + 2-C-methyl-D-erythritol 2,4-cyclodiphosphate  (cytosol)

12. 2C-methyl-D-erythritol 2,4 cyclodiphosphate dehydratase
   H+ + 2 Flavodoxin reduced + 2-C-methyl-D-erythritol 2,4-cyclodiphosphate -> H2O + 1-hydroxy-2-methyl-2-(E)-butenyl 4-diphosphate + 2 Flavodoxin semi oxidized  (cytosol)

13. 1-hydroxy-2-methyl-2-(E)-butenyl 4-diphosphate reductase (dmpp), EC 1.17.1.2
   H+ + NADH + 1-hydroxy-2-methyl-2-(E)-butenyl 4-diphosphate -> H2O + NAD+ + Dimethylallyl diphosphate  (cytosol)

14. Dimethylallyltranstransferase, EC 2.5.1.1
   Dimethylallyl diphosphate + Isopentenyl diphosphate -> Diphosphate + Geranyl diphosphate  (cytosol)

15. Geranyltranstransferase, EC 2.5.1.10
   Isopentenyl diphosphate + Geranyl diphosphate -> Diphosphate + Farnesyl diphosphate  (cytosol)

16. Heme O synthase, EC 2.5.1.-
   H2O + Protoheme C34H30FeN4O4 + Farnesyl diphosphate -> Diphosphate + Heme O C49H56FeN4O5  (cytosol)

17. Octaprenyl pyrophosphate synthase, EC 2.5.1.90
   5 Isopentenyl diphosphate + Farnesyl diphosphate -> 5 Diphosphate + All-trans-Octaprenyl diphosphate  (cytosol)

18. 1,4-dihydroxy-2-naphthoate octaprenyltransferase, EC 2.5.1.74
   H+ + 1,4-Dihydroxy-2-naphthoate + All-trans-Octaprenyl diphosphate -> Diphosphate + CO2 + 2-Demethylmenaquinol 8  (cytosol)

19. S-adenosylmethione:2-demthylmenaquinole methyltransferase (menaquinone 8), EC 2.1.1.163
   S-Adenosyl-L-methionine + 2-Demethylmenaquinol 8 -> H+ + S-Adenosyl-L-homocysteine + Menaquinol 8  (cytosol)

20. Hydroxybenzoate octaprenyltransferase, EC 2.5.1.39
   4-Hydroxybenzoate + All-trans-Octaprenyl diphosphate -> Diphosphate + 3-Octaprenyl-4-hydroxybenzoate  (cytosol)

21. Octaprenyl-hydroxybenzoate decarboxylase, EC 4.1.1.98
   H+ + 3-Octaprenyl-4-hydroxybenzoate -> CO2 + 2-Octaprenylphenol  (cytosol)

22. 2-Octaprenylphenol hydroxylase
   0.5 O2 + 2-Octaprenylphenol -> 2-Octaprenyl-6-hydroxyphenol  (cytosol)

23. 2-octaprenyl-6-hydroxyphenol methylase, EC 2.1.1.222
   S-Adenosyl-L-methionine + 2-Octaprenyl-6-hydroxyphenol -> H+ + S-Adenosyl-L-homocysteine + 2-Octaprenyl-6-methoxyphenol  (cytosol)

24. 2-octaprenyl-6-methoxyphenol hydroxylase
   0.5 O2 + 2-Octaprenyl-6-methoxyphenol -> 2-Octaprenyl-6-methoxy-1,4-benzoquinol  (cytosol)

25. 2-Octaprenyl-6-methoxy-benzoquinol methylase, EC 2.1.1.201
   S-Adenosyl-L-methionine + 2-Octaprenyl-6-methoxy-1,4-benzoquinol -> H+ + S-Adenosyl-L-homocysteine + 2-Octaprenyl-3-methyl-6-methoxy- 1,4-benzoquinol  (cytosol)

26. 2-Octaprenyl-3-methyl-6-methoxy-1,4-benzoquinol hydroxylase
   0.5 O2 + 2-Octaprenyl-3-methyl-6-methoxy- 1,4-benzoquinol -> 2-Octaprenyl-3-methyl-5-hydroxy-6-methoxy-1,4-benzoquinol  (cytosol)

27. 3-Dimethylubiquinonol 3-methyltransferase, EC 2.1.1.64
   S-Adenosyl-L-methionine + 2-Octaprenyl-3-methyl-5-hydroxy-6-methoxy-1,4-benzoquinol -> H+ + S-Adenosyl-L-homocysteine + Ubiquinol-8  (cytosol)

28. 2-Octaprenyl-3-methyl-6-methoxy-1,4-benzoquinol hydroxylase (anaerobic)
   2 ATP C10H12N5O13P3 + 3 H2O + NAD+ + 2-Octaprenyl-3-methyl-6-methoxy- 1,4-benzoquinol -> 2 ADP C10H12N5O10P2 + 3 H+ + 2 Phosphate + NADH + 2-Octaprenyl-3-methyl-5-hydroxy-6-methoxy-1,4-benzoquinol  (cytosol)

29. 2-octaprenyl-6-methoxyphenol hydroxylase (anaerobic)
   2 ATP C10H12N5O13P3 + 3 H2O + NAD+ + 2-Octaprenyl-6-methoxyphenol -> 2 ADP C10H12N5O10P2 + 3 H+ + 2 Phosphate + NADH + 2-Octaprenyl-6-methoxy-1,4-benzoquinol  (cytosol)

30. 2-Octaprenylphenol hydroxylase (anaerobic)
   2 ATP C10H12N5O13P3 + 3 H2O + NAD+ + 2-Octaprenylphenol -> 2 ADP C10H12N5O10P2 + 3 H+ + 2 Phosphate + NADH + 2-Octaprenyl-6-hydroxyphenol  (cytosol)

31. Undecaprenyl diphosphate synthase, EC 2.5.1, 2.5.1.31, 2.5.1.
   8 Isopentenyl diphosphate + Farnesyl diphosphate -> 8 Diphosphate + Undecaprenyl diphosphate  (cytosol)

32. Isopentenyl-diphosphate D-isomerase, EC 5.3.3.2
   Isopentenyl diphosphate <-> Dimethylallyl diphosphate  (cytosol)

33. 1-hydroxy-2-methyl-2-(E)-butenyl 4-diphosphate reductase (ipdp), EC 1.17.1.2
   H+ + NADH + 1-hydroxy-2-methyl-2-(E)-butenyl 4-diphosphate -> H2O + NAD+ + Isopentenyl diphosphate  (cytosol)

34. Pyridoxine 5'-phosphate synthase
   NAD+ + O-Phospho-4-hydroxy-L-threonine + 1-deoxy-D-xylulose 5-phosphate -> 2 H2O + H+ + Phosphate + NADH + CO2 + Pyridoxine 5'-phosphate  (cytosol)

35. Pyridoxine 5'-phosphate oxidase (anaerboic
   NAD+ + Pyridoxine 5'-phosphate -> H+ + NADH + Pyridoxal 5'-phosphate  (cytosol)

36. D-alanine transaminase
   ala-D + Pyridoxal 5'-phosphate -> Pyruvate + Pyridoxamine 5'-phosphate  (cytosol)

37. Hypothetical enyme, EC 3.1.3.74
   H2O + Pyridoxamine 5'-phosphate -> Phosphate + Pyridoxamine  (cytosol)

38. Pyridoxamine kinase, EC 2.7.1.35
   ATP C10H12N5O13P3 + Pyridoxamine -> ADP C10H12N5O10P2 + H+ + Pyridoxamine 5'-phosphate  (cytosol)

39. Pyridoxamine 5'-phosphate oxidase, EC 1.4.3.5
   H2O + O2 + Pyridoxamine 5'-phosphate -> Ammonium + Hydrogen peroxide + Pyridoxal 5'-phosphate  (cytosol)

40. Alanine transaminase
   ala-L + Pyridoxal 5'-phosphate -> Pyruvate + Pyridoxamine 5'-phosphate  (cytosol)

41. Pyridoxal 5-phosphate phosphatase, EC 3.1.3.74
   H2O + Pyridoxal 5'-phosphate -> Phosphate + Pyridoxal  (cytosol)

42. Pyridoxal kinase, EC 2.7.1.35
   ATP C10H12N5O13P3 + Pyridoxal -> ADP C10H12N5O10P2 + H+ + Pyridoxal 5'-phosphate  (cytosol)

43. Pyridoxine 5'-phosphate oxidase, EC 1.4.3.5
   O2 + Pyridoxine 5'-phosphate -> Hydrogen peroxide + Pyridoxal 5'-phosphate  (cytosol)

44. Pyridoxine 5-phosphate phosphatase, EC 3.1.3.74
   H2O + Pyridoxine 5'-phosphate -> Phosphate + Pyridoxine  (cytosol)

45. Pyridoxine kinase, EC 2.7.1.35
   ATP C10H12N5O13P3 + Pyridoxine -> ADP C10H12N5O10P2 + H+ + Pyridoxine 5'-phosphate  (cytosol)

46. Thiazole phosphate synthesis
   ATP C10H12N5O13P3 + H+ + NADPH + 1-deoxy-D-xylulose 5-phosphate + IscS with bound sulfur + Dehydroglycine -> 2 H2O + AMP C10H12N5O7P + Diphosphate + NADP+ + CO2 + 4-Methyl-5-(2-phosphoethyl)-thiazole + IscS sulfur acceptor protein  (cytosol)

47. Thiamine-phosphate diphosphorylase, EC 2.5.1.3
   H+ + 2-Methyl-4-amino-5-hydroxymethylpyrimidine diphosphate + 4-Methyl-5-(2-phosphoethyl)-thiazole -> Diphosphate + Thiamin monophosphate  (cytosol)

48. Thiamine-phosphate kinase, EC 2.7.4.16
   ATP C10H12N5O13P3 + Thiamin monophosphate -> ADP C10H12N5O10P2 + Thiamine diphosphate  (cytosol)

49. Thiamin pyrophosphatase, EC 3.6.1, 3.6.1.-, 3.6.1.15
   H2O + Thiamine diphosphate -> H+ + Phosphate + Thiamin monophosphate  (cytosol)

50. ThDP adenylyl transferase, EC 2.7.7
   ADP C10H12N5O10P2 + H+ + Thiamine diphosphate -> Phosphate + Adenosine thiamine triphosphate  (cytosol)

51. ISC Cysteine desulfuration
   cys-L + IscS sulfur acceptor protein -> ala-L + IscS with bound sulfur  (cytosol)

52. 8-amino-7-oxononanoate synthase, EC 2.3.1.47
   ala-L + Pimeloyl-[acyl-carrier protein] -> ACP + CO2 + 8-Amino-7-oxononanoate  (cytosol)

53. Adenosylmethionine-8-amino-7-oxononanoate transaminase, EC 2.6.1.62
   S-Adenosyl-L-methionine + 8-Amino-7-oxononanoate <-> S-Adenosyl-4-methylthio-2-oxobutanoate + 7,8-Diaminononanoate  (cytosol)

54. Dethiobiotin synthase, EC 6.3.3.3
   ATP C10H12N5O13P3 + CO2 + 7,8-Diaminononanoate -> ADP C10H12N5O10P2 + 3 H+ + Phosphate + Dethiobiotin  (cytosol)

55. Biotin synthase
   S-Adenosyl-L-methionine + [2Fe-2S] iron-sulfur cluster + Dethiobiotin -> H+ + dad-5 + Biotin + [2Fe-1S] desulfurated iron-sulfur cluster + met-L  (cytosol)

56. ISC [2Fe-2S] regeneration
   [2Fe-1S] desulfurated iron-sulfur cluster + IscS with bound sulfur + IscU scaffold protein -> 4 H+ + IscS sulfur acceptor protein + iscu-2fe2s  (cytosol)

57. ISC [2Fe-2S] Synthesis II
   FADH2 + 2 Fe2+ + 2 IscS with bound sulfur + iscu-2fe2s -> 6 H+ + FAD + 2 IscS sulfur acceptor protein + iscu-2fe2s2  (cytosol)

58. ISC [4Fe-4S] Reduction
   2 H+ + FADH2 + iscu-2fe2s2 -> FAD + iscu-4fe4s  (cytosol)

59. ISC [4Fe-4S] Transfer
   4 H+ + iscu-4fe4s -> [4Fe-4S] iron-sulfur cluster + IscU scaffold protein  (cytosol)

60. Iron-sulfur cluster damage (peroxide, spontaneous)
   2 H+ + Hydrogen peroxide + 2 [4Fe-4S] iron-sulfur cluster -> 2 H2O + 2 Iron (Fe3+) + 2 [3Fe-4S] damaged iron-sulfur cluster  (cytosol)

61. Iron-sulfur cluster repair
   Fe2+ + [3Fe-4S] damaged iron-sulfur cluster -> [4Fe-4S] iron-sulfur cluster  (cytosol)

62. Iron-sulfur cluster damage (nitrous oxide, spontaneous)
   2 H+ + 2 [4Fe-4S] iron-sulfur cluster + 2 Nitric oxide -> H2O + 2 Iron (Fe3+) + 2 [3Fe-4S] damaged iron-sulfur cluster + Nitrous oxide  (cytosol)

63. Fe(III) reduction
   FADH2 + 2 Iron (Fe3+) -> 2 H+ + FAD + 2 Fe2+  (cytosol)

64. Ferrochelatase, EC 4.99.1.1
   Fe2+ + Protoporphyrin -> 2 H+ + Protoheme C34H30FeN4O4  (cytosol)

65. ISC [2Fe-2S] Synthesis
   FADH2 + 2 Fe2+ + 2 IscS with bound sulfur + IscU scaffold protein -> 6 H+ + FAD + 2 IscS sulfur acceptor protein + iscu-2fe2s  (cytosol)

66. ISC [2Fe-2S] Transfer
   4 H+ + iscu-2fe2s -> [2Fe-2S] iron-sulfur cluster + IscU scaffold protein  (cytosol)

67. SUF [2Fe-2S] Synthesis
   ATP C10H12N5O13P3 + H2O + FADH2 + 2 Fe2+ + SufBCD scaffold complex + 2 SufSE with bound sulfur -> ADP C10H12N5O10P2 + 7 H+ + Phosphate + FAD + sufbcd-2fe2s + 2 SufSE sulfur acceptor complex  (cytosol)

68. SUF [2Fe-2S] Synthesis II
   ATP C10H12N5O13P3 + H2O + FADH2 + 2 Fe2+ + 2 SufSE with bound sulfur + sufbcd-2fe2s -> ADP C10H12N5O10P2 + 7 H+ + Phosphate + FAD + 2 SufSE sulfur acceptor complex + sufbcd-2fe2s2  (cytosol)

69. SUF [4Fe-4S] Reduction
   2 H+ + FADH2 + sufbcd-2fe2s2 -> FAD + sufbcd-4fe4s  (cytosol)

70. SUF [4Fe-4S] Transfer
   4 H+ + sufbcd-4fe4s -> [4Fe-4S] iron-sulfur cluster + SufBCD scaffold complex  (cytosol)

71. Lipoate synthase
   H+ + NAD+ + 2 S-Adenosyl-L-methionine + [4Fe-4S] iron-sulfur cluster + Octanoate (protein bound) -> NADH + 2 dad-5 + 2 Fe2+ + [2Fe-2S] iron-sulfur cluster + 2 met-L + Lipoate (protein bound)  (cytosol)

72. 5'-deoxyadenosine nuclosidase
   H2O + dad-5 -> 5'-deoxyribose + Adenine  (cytosol)

73. Sirohydrochlorin ferrochelatase, EC 4.99.1.4
   Fe2+ + Sirohydrochlorin -> 3 H+ + Siroheme C42H36FeN4O16  (cytosol)

74. SUF [2Fe-2S] regeneration
   ATP C10H12N5O13P3 + H2O + [2Fe-1S] desulfurated iron-sulfur cluster + SufBCD scaffold complex + SufSE with bound sulfur -> ADP C10H12N5O10P2 + 5 H+ + Phosphate + sufbcd-2fe2s + SufSE sulfur acceptor complex  (cytosol)

75. SUF [2Fe-2S] Transfer
   4 H+ + sufbcd-2fe2s -> [2Fe-2S] iron-sulfur cluster + SufBCD scaffold complex  (cytosol)

76. SUF Cysteine desulfuration
   cys-L + SufSE sulfur acceptor complex -> ala-L + SufSE with bound sulfur  (cytosol)

77. MoaD sulfuration (nadh, assumed)
   NADH + IscS with bound sulfur + MoaD Protein with bound AMP -> AMP C10H12N5O7P + NAD+ + IscS sulfur acceptor protein + MoaD Protein with thiocarboxylate  (cytosol)

78. Molybdopterin synthase
   Copper + Cyclic pyranopterin monophosphate + 2 MoaD Protein with thiocarboxylate -> 5 H+ + Molybdopterin + 2 MoaD Protein with carboxylate  (cytosol)

79. Molybdopterin synthase sulfurylase
   ATP C10H12N5O13P3 + H+ + MoaD Protein with carboxylate -> Diphosphate + MoaD Protein with bound AMP  (cytosol)

80. Molybdopterin adenylyltransferase, EC 2.7.7.75
   ATP C10H12N5O13P3 + H+ + Molybdopterin -> Diphosphate + Adenylated molybdopterin  (cytosol)

81. Bis-molybdenum cofactor synthase
   Molybdenum cofactor + Adenylated molybdopterin -> AMP C10H12N5O7P + Bis-molybdenum cofactor + Copper  (cytosol)

82. Bis-molybdopterin guanine dinucleotide synthase (single GDP)
   H+ + GTP C10H12N5O14P3 + Bis-molybdenum cofactor -> Diphosphate + Bis-molybdopterin mono-guanine dinucleotide  (cytosol)

83. Bis-molybdopterin guanine dinucleotide synthase
   H+ + GTP C10H12N5O14P3 + Bis-molybdopterin mono-guanine dinucleotide -> Diphosphate + Bis-molybdopterin guanine dinucleotide  (cytosol)

84. Tungsten bispterin cofactor synthase
   Adenylated molybdopterin + Tungsten binding cofactor -> AMP C10H12N5O7P + Copper + Tungsten bispterin cofactor  (cytosol)

85. Tungsten bispterin guanine dinucleotide synthase (single GDP)
   H+ + GTP C10H12N5O14P3 + Tungsten bispterin cofactor -> Diphosphate + Tungsten bispterin cofactor mono-guanine dinucleotide  (cytosol)

86. Tungsten bispterin guanine dinucleotide synthase
   H+ + GTP C10H12N5O14P3 + Tungsten bispterin cofactor mono-guanine dinucleotide -> Diphosphate + Tungsten bispterin cofactor guanine dinucleotide  (cytosol)

87. Molybdenum cofactor synthase
   2 H+ + Adenylated molybdopterin + Molybdate -> H2O + AMP C10H12N5O7P + Molybdenum cofactor + Copper  (cytosol)

88. Molybdopterin cytidine dinucleotide synthase
   H+ + Molybdenum cofactor + CTP C9H12N3O14P3 -> Diphosphate + Molybdopterin cytosine dinucleotide  (cytosol)

89. Molybdopterin guanine dinucleotide synthase
   H+ + GTP C10H12N5O14P3 + Molybdenum cofactor -> Diphosphate + Molybdopterin guanine dinucleotide  (cytosol)

90. Tungsten pterin cofactor synthase
   2 H+ + Adenylated molybdopterin + Tungstate -> H2O + AMP C10H12N5O7P + Copper + Tungsten binding cofactor  (cytosol)

91. Gamma-glutamylcysteine synthetase, EC 6.3.2.2
   ATP C10H12N5O13P3 + glu-L + cys-L -> ADP C10H12N5O10P2 + H+ + Phosphate + Gamma-L-Glutamyl-L-cysteine  (cytosol)

92. Glutathione synthetase, EC 6.3.2.3
   ATP C10H12N5O13P3 + Glycine + Gamma-L-Glutamyl-L-cysteine -> ADP C10H12N5O10P2 + H+ + Phosphate + Reduced glutathione  (cytosol)

93. Formaldehyde glutathione ligase (spontaneous), EC 4.4.1.22
   Reduced glutathione + Formaldehyde <-> Hydroxymethylglutathione  (cytosol)

94. Formaldehyde dehydrogenase, EC 1.1.1, 1.1.1.284
   NAD+ + Hydroxymethylglutathione <-> H+ + NADH + S-Formylglutathione  (cytosol)

95. S-Formylglutathione hydralase, EC 3.1.2.12
   H2O + S-Formylglutathione -> H+ + Formate + Reduced glutathione  (cytosol)

96. Glutathione oxidoreductase, EC 1.8.1.7
   H+ + NADPH + Oxidized glutathione <-> NADP+ + 2 Reduced glutathione  (cytosol)

97. Glutamyl-tRNA synthetase, EC 6.1.1, 6.1.1.17, 6.1.1.24
   ATP C10H12N5O13P3 + glu-L + TRNA (Glu) -> AMP C10H12N5O7P + Diphosphate + L-Glutamyl-tRNA(Glu)  (cytosol)

98. Glutamyl-tRNA reductase, EC 1.2.1.70
   H+ + NADPH + L-Glutamyl-tRNA(Glu) -> NADP+ + L-Glutamate 1-semialdehyde + TRNA (Glu)  (cytosol)

99. Glutamate-1-semialdehyde aminotransferase, EC 5.4.3.8
   L-Glutamate 1-semialdehyde <-> 5-Amino-4-oxopentanoate  (cytosol)

100. Porphobilinogen synthase, EC 4.2.1.24
   2 5-Amino-4-oxopentanoate -> 2 H2O + H+ + Porphobilinogen  (cytosol)

101. Hydroxymethylbilane synthase, EC 2.5.1.61, 4.3.1.8
   H2O + 4 Porphobilinogen -> 4 Ammonium + Hydroxymethylbilane  (cytosol)

102. Uroporphyrinogen-III synthase, EC 4.2.1.75
   Hydroxymethylbilane -> H2O + Uroporphyrinogen III  (cytosol)

103. Uroporphyrinogen methyltransferase, EC 2.1.1.107
   2 S-Adenosyl-L-methionine + Uroporphyrinogen III -> H+ + 2 S-Adenosyl-L-homocysteine + Dihydrosirohydrochlorin  (cytosol)

104. Sirohydrochlorin dehydrogenase (NAD), EC 1.3.1.76
   NAD+ + Dihydrosirohydrochlorin -> H+ + NADH + Sirohydrochlorin  (cytosol)

105. Uroporphyrinogen decarboxylase (uroporphyrinogen III), EC 4.1.1.37
   4 H+ + Uroporphyrinogen III -> 4 CO2 + Coproporphyrinogen III  (cytosol)

106. Coproporphyrinogen oxidase (O2 required), EC 1.3.3.3
   2 H+ + O2 + Coproporphyrinogen III -> 2 H2O + 2 CO2 + Protoporphyrinogen IX  (cytosol)

107. Protoporphyrinogen oxidase (aerobic), EC 1.3.3.4
   1.5 O2 + Protoporphyrinogen IX -> 3 H2O + Protoporphyrin  (cytosol)

108. Protoporphyrinogen oxidase (anaerobic), EC 1.3.3.4
   3 Fumarate + Protoporphyrinogen IX -> 3 Succinate + Protoporphyrin  (cytosol)

109. Oxygen Independent coproporphyrinogen-III oxidase, EC 1.3.98.3, 1.3.99.22
   2 S-Adenosyl-L-methionine + Coproporphyrinogen III -> 2 CO2 + 2 dad-5 + 2 met-L + Protoporphyrinogen IX  (cytosol)

110. O-Phospho-4-hydroxy-L-threonine:2-oxoglutarate aminotransferase, EC 2.6.1.52
   glu-L + 2-Oxo-3-hydroxy-4-phosphobutanoate <-> O-Phospho-4-hydroxy-L-threonine + 2-Oxoglutarate  (cytosol)

111. 2-succinyl-5-enolpyruvyl-6-hydroxy-3-cyclohexene-1-carboxylate synthase, EC 2.2.1.9
   H+ + 2-Oxoglutarate + Isochorismate -> CO2 + 2-succinyl-5-enolpyruvyl-6-hydroxy-3-cyclohexene-1-carboxylate  (cytosol)

112. 2-succinyl-6-hydroxy-2,4-cyclohexadiene 1-carboxylate synthase, EC 4.2.99.20
   2-succinyl-5-enolpyruvyl-6-hydroxy-3-cyclohexene-1-carboxylate -> Pyruvate + 2-Succinyl-6-hydroxy-2,4-cyclohexadiene-1-carboxylate  (cytosol)

113. O-succinylbenzoate-CoA synthase, EC 4.2.1.113
   2-Succinyl-6-hydroxy-2,4-cyclohexadiene-1-carboxylate -> H2O + O-Succinylbenzoate  (cytosol)

114. O-succinylbenzoate-CoA ligase, EC 6.2.1.26
   ATP C10H12N5O13P3 + CoA + O-Succinylbenzoate -> AMP C10H12N5O7P + Diphosphate + O-Succinylbenzoyl-CoA  (cytosol)

115. 1,4-dihydroxy-2-napthoyl-CoA synthase
   H+ + O-Succinylbenzoyl-CoA -> H2O + 1,4-dihydroxy-2-napthoyl-CoA  (cytosol)

116. 1,4-dihydroxy-2-napthoyl-CoA thioesterase
   H2O + 1,4-dihydroxy-2-napthoyl-CoA -> H+ + CoA + 1,4-Dihydroxy-2-naphthoate  (cytosol)

117. 4-Hydroxy-L-threonine synthase, EC 4.2.3, 4.2.3.1
   H2O + O-Phospho-4-hydroxy-L-threonine -> Phosphate + 4-Hydroxy-L-threonine  (cytosol)

118. 4-amino-2-methyl-5-phosphomethylpyrimidine synthetase
   H2O + NAD+ + 5-amino-1-(5-phospho-D-ribosyl)imidazole -> 3 H+ + NADH + 4-Amino-2-methyl-5-phosphomethylpyrimidine + 2 Formate  (cytosol)

119. Phosphomethylpyrimidine kinase, EC 2.7.4.7
   ATP C10H12N5O13P3 + 4-Amino-2-methyl-5-phosphomethylpyrimidine -> ADP C10H12N5O10P2 + 2-Methyl-4-amino-5-hydroxymethylpyrimidine diphosphate  (cytosol)

120. 2-Methyl-4-amino-5-hydroxymethylpyrimidine diphosphatase
   H2O + 2-Methyl-4-amino-5-hydroxymethylpyrimidine diphosphate -> H+ + Phosphate + 4-Amino-2-methyl-5-phosphomethylpyrimidine  (cytosol)

121. Aspartate 1-decarboxylase, EC 4.1.1.11, 4.1.1.15
   H+ + asp-L -> CO2 + ala-B  (cytosol)

122. Pantothenate synthase, EC 6.3.2.1
   ATP C10H12N5O13P3 + ala-B + (R)-Pantoate -> H+ + AMP C10H12N5O7P + Diphosphate + (R)-Pantothenate  (cytosol)

123. Pantothenate kinase, EC 2.7.1.33
   ATP C10H12N5O13P3 + (R)-Pantothenate -> ADP C10H12N5O10P2 + H+ + D-4'-Phosphopantothenate  (cytosol)

124. Phosphopantothenate-cysteine ligase, EC 6.3.2.5
   cys-L + CTP C9H12N3O14P3 + D-4'-Phosphopantothenate -> H+ + Diphosphate + CMP C9H12N3O8P + N-((R)-4-Phosphopantothenoyl)-L-cysteine  (cytosol)

125. Phosphopantothenoylcysteine decarboxylase, EC 4.1.1.36
   H+ + N-((R)-4-Phosphopantothenoyl)-L-cysteine -> CO2 + Pantetheine 4'-phosphate  (cytosol)

126. Pantetheine-phosphate adenylyltransferase, EC 2.7.7.3
   ATP C10H12N5O13P3 + H+ + Pantetheine 4'-phosphate -> Diphosphate + Dephospho-CoA  (cytosol)

127. Dephospho-CoA kinase, EC 2.7.1.24
   ATP C10H12N5O13P3 + Dephospho-CoA -> ADP C10H12N5O10P2 + H+ + CoA  (cytosol)

128. Triphosphoribosyl-dephospho-CoA synthase, EC 2.4.2.52
   ATP C10H12N5O13P3 + Dephospho-CoA -> Adenine + 2'-(5''-triphosphoribosyl)-3'-dephospho-CoA  (cytosol)

129. L-aspartate oxidase
   asp-L + Ubiquinone-8 -> H+ + Iminoaspartate + Ubiquinol-8  (cytosol)

130. Quinolinate synthase, EC 2.5.1.72
   Iminoaspartate + Dihydroxyacetone phosphate -> 2 H2O + Phosphate + Quinolinate  (cytosol)

131. Nicotinate-nucleotide diphosphorylase (carboxylating), EC 2.4.2.19
   2 H+ + 5-Phospho-alpha-D-ribose 1-diphosphate + Quinolinate -> Diphosphate + CO2 + Nicotinate D-ribonucleotide  (cytosol)

132. Nicotinate-nucleotide dimethylbenzimidazole phosphoribosyltransferase, EC 2.4.2.21
   Nicotinate D-ribonucleotide + 5,6-Dimethylbenzimidazole -> H+ + Nicotinate + N1-(5-Phospho-alpha-D-ribosyl)-5,6-dimethylbenzimidazole  (cytosol)

133. Alpha-ribazole 5-phosphate phosphatase, EC 3.1.3.73
   H2O + N1-(5-Phospho-alpha-D-ribosyl)-5,6-dimethylbenzimidazole -> Phosphate + N1-(alpha-D-ribosyl)-5,6-dimethylbenzimidazole  (cytosol)

134. Adenosylcobalamin 5'-phosphate synthase, EC 2.7.8.26
   Adenosine-GDP-cobinamide + N1-(alpha-D-ribosyl)-5,6-dimethylbenzimidazole -> H+ + Adenosylcobalamin + GMP C10H12N5O8P  (cytosol)

135. Cob(I)alamin adenosyltransferase, EC 2.5.1.17
   ATP C10H12N5O13P3 + H+ + Cob(I)alamin <-> Adenosylcobalamin + Inorganic triphosphate  (cytosol)

136. Cobinamide adenyltransferase, EC 2.5.1.17
   ATP C10H12N5O13P3 + H+ + Cobinamide <-> Adenosyl cobinamide + Inorganic triphosphate  (cytosol)

137. Adenosyl cobinamide kinase, EC 2.7.1.156
   ATP C10H12N5O13P3 + Adenosyl cobinamide -> ADP C10H12N5O10P2 + H+ + Adenosyl cobinamide phosphate  (cytosol)

138. Adenosyl cobinamide phosphate guanyltransferase, EC 2.7.7.62
   H+ + Adenosyl cobinamide phosphate + GTP C10H12N5O14P3 -> Diphosphate + Adenosine-GDP-cobinamide  (cytosol)

139. Nicotinic acid mononucleotide pyrophosphorylase, EC 6.3.4.21
   ATP C10H12N5O13P3 + H2O + 5-Phospho-alpha-D-ribose 1-diphosphate + Nicotinate -> ADP C10H12N5O10P2 + Phosphate + Diphosphate + Nicotinate D-ribonucleotide  (cytosol)

140. L-aspartate oxidase
   asp-L + Menaquinone 8 -> H+ + Menaquinol 8 + Iminoaspartate  (cytosol)

141. L-aspartate oxidase, EC 1.5.99
   Fumarate + asp-L -> H+ + Iminoaspartate + Succinate  (cytosol)

142. L-aspartate oxidase, EC 1.4.3.16
   O2 + asp-L -> H+ + Hydrogen peroxide + Iminoaspartate  (cytosol)

143. Biotin sulfoxide reductase
   H+ + NADH + D-biotin d-sulfoxide -> H2O + NAD+ + Biotin  (cytosol)

144. Biotin sulfoxide reductase, EC 1.-.-.-
   H+ + NADPH + D-biotin d-sulfoxide -> H2O + NADP+ + Biotin  (cytosol)

145. Chorismate pyruvate lyase, EC 4.1.3.40
   Chorismate -> Pyruvate + 4-Hydroxybenzoate  (cytosol)

146. Cyclic pyranopterin monophosphate synthase, EC 4.1.99.18
   H2O + GTP C10H12N5O14P3 -> Diphosphate + Cyclic pyranopterin monophosphate  (cytosol)

147. 3,4-Dihydroxy-2-butanone-4-phosphate synthase, EC 4.1.99.12
   ru5p-D -> H+ + Formate + 3,4-dihydroxy-2-butanone 4-phosphate  (cytosol)

148. Riboflavin synthase, EC 2.5.1.78, 2.5.1.9
   3,4-dihydroxy-2-butanone 4-phosphate + 4-(1-D-Ribitylamino)-5-aminouracil -> 2 H2O + Phosphate + 6,7-Dimethyl-8-(1-D-ribityl)lumazine  (cytosol)

149. Riboflavin synthase, EC 2.5.1.9
   2 6,7-Dimethyl-8-(1-D-ribityl)lumazine -> Riboflavin C17H20N4O6 + 4-(1-D-Ribitylamino)-5-aminouracil  (cytosol)

150. Flavin reductase, EC 1.5.1.30, 1.5.1.41
   H+ + NADPH + Riboflavin C17H20N4O6 -> NADP+ + Reduced riboflavin  (cytosol)

151. Flavin reductase (NAD), EC 1.5.1.36, 1.5.1.41
   H+ + NADH + Riboflavin C17H20N4O6 -> NAD+ + Reduced riboflavin  (cytosol)

152. Riboflavin kinase, EC 2.7.1.26
   ATP C10H12N5O13P3 + Riboflavin C17H20N4O6 -> ADP C10H12N5O10P2 + H+ + FMN C17H19N4O9P  (cytosol)

153. FMN adenylyltransferase, EC 2.7.7.2
   ATP C10H12N5O13P3 + H+ + FMN C17H19N4O9P -> Diphosphate + FAD  (cytosol)

154. FMN reductase, EC 1.5.1.-, 1.5.1.36, 1.5.1.39
   H+ + NADH + FMN C17H19N4O9P -> NAD+ + Reduced FMN  (cytosol)

155. FMN reductase, EC 1.5.1.-, 1.5.1.38, 1.5.1.39
   H+ + NADPH + FMN C17H19N4O9P -> NADP+ + Reduced FMN  (cytosol)

156. 2,3-dihydroxybenzoylserine hydrolase
   H2O + 2,3-dihydroxybenzoylserine -> 2,3-Dihydroxybenzoate + ser-L  (cytosol)

157. 2,3-dihydro-2,3-dihydroxybenzoate dehydrogenase, EC 1.3.1.28
   NAD+ + 2,3-Dihydro-2,3-dihydroxybenzoate <-> H+ + NADH + 2,3-Dihydroxybenzoate  (cytosol)

158. 2,3-dihydroxybenzoate adenylate synthase, EC 2.7.7.58
   ATP C10H12N5O13P3 + H+ + 2,3-Dihydroxybenzoate -> Diphosphate + (2,3-Dihydroxybenzoyl)adenylate  (cytosol)

159. Enterochelin synthase
   3 (2,3-Dihydroxybenzoyl)adenylate + 3 L-seryl-AMP -> 9 H+ + 6 AMP C10H12N5O7P + Enterochelin  (cytosol)

160. (L-seryl)adenylate synthase
   ATP C10H12N5O13P3 + H+ + ser-L <-> Diphosphate + L-seryl-AMP  (cytosol)

161. 1-Deoxy-D-xylulose kinase, EC 2.7.1
   ATP C10H12N5O13P3 + 1-deoxy-D-xylulose -> ADP C10H12N5O10P2 + H+ + 1-deoxy-D-xylulose 5-phosphate  (cytosol)

162. Erythrose 4-phosphate dehydrogenase, EC 1.2.1.72
   H2O + NAD+ + D-Erythrose 4-phosphate <-> 2 H+ + NADH + 4-Phospho-D-erythronate  (cytosol)

163. Erythronate 4-phosphate (4per) dehydrogenase, EC 1.1.1.290
   NAD+ + 4-Phospho-D-erythronate <-> H+ + NADH + 2-Oxo-3-hydroxy-4-phosphobutanoate  (cytosol)

164. FAD reductase, EC 1.5.1.36, 1.5.1.37, 1.5.1.45
   H+ + NADH + FAD -> NAD+ + FADH2  (cytosol)

165. FAD reductase, EC 1.5.1.30, 1.5.1.45
   H+ + NADPH + FAD -> NADP+ + FADH2  (cytosol)

166. GDP diphosphokinase, EC 2.7.6.5
   ATP C10H12N5O13P3 + GDP C10H12N5O11P2 -> H+ + AMP C10H12N5O7P + Guanosine 3',5'-bis(diphosphate)  (cytosol)

167. Guanosine-3',5'-bis(diphosphate) 3'-diphosphatase, EC 3.1.7.2
   H2O + Guanosine 3',5'-bis(diphosphate) -> Diphosphate + GDP C10H12N5O11P2  (cytosol)

168. Glutathione hydralase (periplasmic), EC 3.4.19, 3.4.19.13
   H2O + Reduced glutathione -> Cys Gly C5H10N2O3S + glu-L  (periplasm)

169. GTP cyclohydrolase I, EC 3.5.4.16
   H2O + GTP C10H12N5O14P3 -> H+ + Formate + 2-Amino-4-hydroxy-6-(erythro-1,2,3-trihydroxypropyl)dihydropteridine triphosphate  (cytosol)

170. 6-carboxy-5,6,7,8-tetrahydropterin synthase, EC 4.1.2.50
   H2O + 2-Amino-4-hydroxy-6-(erythro-1,2,3-trihydroxypropyl)dihydropteridine triphosphate -> H+ + Acetaldehyde + Inorganic triphosphate + 6-carboxy-5,6,7,8-tetrahydropterin  (cytosol)

171. 7-deaza-7-carboxyguanine synthase, EC 4.3.99.3
   H+ + 6-carboxy-5,6,7,8-tetrahydropterin -> Ammonium + 7-deaza-7-carboxyguanine  (cytosol)

172. 7-cyano-7-carbaguanine synthase, EC 6.3.4.20
   ATP C10H12N5O13P3 + Ammonium + 7-deaza-7-carboxyguanine -> H2O + ADP C10H12N5O10P2 + H+ + Phosphate + 7-cyano-7-carbaguanine  (cytosol)

173. 7-cyano-7-deazaguanine reductase, EC 1.7.1.13
   3 H+ + 2 NADPH + 7-cyano-7-carbaguanine -> 2 NADP+ + 7-aminomethyl-7-deazaguanine  (cytosol)

174. Dihydroneopterin triphosphate 2'-epimerase, EC 5.1.99.
   2-Amino-4-hydroxy-6-(erythro-1,2,3-trihydroxypropyl)dihydropteridine triphosphate <-> Dihydromonapterin-triphosphate  (cytosol)

175. Dihydroneopterin triphosphate pyrophosphatase, EC 3.6.1.67
   H2O + 2-Amino-4-hydroxy-6-(erythro-1,2,3-trihydroxypropyl)dihydropteridine triphosphate -> H+ + Diphosphate + Dihydroneopterin monophosphate  (cytosol)

176. Dihydroneopterin monophosphate dephosphorylase, EC 3.6.1, 3.6.1.-
   H2O + Dihydroneopterin monophosphate -> Phosphate + Dihydroneopterin  (cytosol)

177. Dihydroneopterin aldolase reversible, EC 4.1.2.25
   Dihydroneopterin <-> 6-hydroxymethyl dihydropterin + Glycolaldehyde  (cytosol)

178. 6-hydroxymethyl-dihydropterin pyrophosphokinase, EC 2.7.6.3
   ATP C10H12N5O13P3 + 6-hydroxymethyl dihydropterin -> H+ + AMP C10H12N5O7P + 6-hydroxymethyl-dihydropterin pyrophosphate  (cytosol)

179. Dihydroneopterin epimerase
   Dihydroneopterin <-> Dihydromonapterin  (cytosol)

180. Dihydromonapterin reductase
   H+ + NADPH + Dihydromonapterin -> NADP+ + Tetrahydromonapterin  (cytosol)

181. GTP cyclohydrolase II (25drapp), EC 3.5.4.25
   3 H2O + GTP C10H12N5O14P3 -> 2 H+ + Diphosphate + Formate + 2,5-Diamino-6-(ribosylamino)-4-(3H)-pyrimidinone 5'-phosphate  (cytosol)

182. Diaminohydroxyphosphoribosylaminopryrimidine deaminase (25drapp), EC 3.5.4.26
   H2O + H+ + 2,5-Diamino-6-(ribosylamino)-4-(3H)-pyrimidinone 5'-phosphate -> Ammonium + 5-Amino-6-(5'-phosphoribosylamino)uracil  (cytosol)

183. 5-amino-6-(5-phosphoribosylamino)uracil reductase, EC 1.1.1.193
   H+ + NADPH + 5-Amino-6-(5'-phosphoribosylamino)uracil -> NADP+ + 5-Amino-6-(5'-phosphoribitylamino)uracil  (cytosol)

184. Pyrimidine phosphatase, EC 3.1.3.-, 3.1.3.104
   H2O + 5-Amino-6-(5'-phosphoribitylamino)uracil -> Phosphate + 4-(1-D-Ribitylamino)-5-aminouracil  (cytosol)

185. GTP diphosphokinase, EC 2.7.6.5
   ATP C10H12N5O13P3 + GTP C10H12N5O14P3 -> H+ + AMP C10H12N5O7P + Guanosine 3'-diphosphate 5'-triphosphate  (cytosol)

186. Guanosine 3'-diphosphate 5'-triphosphate 3'-diphosphatase, EC 3.1.7.2
   H2O + Guanosine 3'-diphosphate 5'-triphosphate -> Diphosphate + GTP C10H12N5O14P3  (cytosol)

187. Guanosine-5'-triphosphate,3'-diphosphate diphosphatase, EC 3.6.1.11, 3.6.1.40
   H2O + Guanosine 3'-diphosphate 5'-triphosphate -> H+ + Phosphate + Guanosine 3',5'-bis(diphosphate)  (cytosol)

188. Hydroxyethylthiazole kinase, EC 2.7.1.50
   ATP C10H12N5O13P3 + 4-Methyl-5-(2-hydroxyethyl)-thiazole -> ADP C10H12N5O10P2 + H+ + 4-Methyl-5-(2-phosphoethyl)-thiazole  (cytosol)

189. Hydroxymethylpyrimidine kinase (ATP), EC 2.7.1.49
   ATP C10H12N5O13P3 + 4-Amino-5-hydroxymethyl-2-methylpyrimidine -> ADP C10H12N5O10P2 + H+ + 4-Amino-2-methyl-5-phosphomethylpyrimidine  (cytosol)

190. Isochorismate synthase, EC 5.4.4.2
   Chorismate <-> Isochorismate  (cytosol)

191. Isochorismatase, EC 3.3.2.1
   H2O + Isochorismate -> Pyruvate + 2,3-Dihydro-2,3-dihydroxybenzoate  (cytosol)

192. Lipoate-ATP adenylate transferase, EC 2.7.7.63, 6.3.1.20
   ATP C10H12N5O13P3 + Lipoate -> Diphosphate + Lipoyl-AMP  (cytosol)

193. Lipoyl-adenylate protein ligase
   Lipoyl-AMP -> AMP C10H12N5O7P + Lipoate (protein bound)  (cytosol)

194. Lipoyl(octanoyl) transferase
   H+ + Octanoyl-ACP (n-C8:0ACP) -> ACP + Octanoate (protein bound)  (cytosol)

195. Malonyl-CoA methyltransferase
   Malonyl CoA C24H33N7O19P3S + S-Adenosyl-L-methionine -> S-Adenosyl-L-homocysteine + Malonyl-CoA methyl ester  (cytosol)

196. 3-Oxo-glutaryl-[ACP] methyl ester synthase
   H+ + Malonyl-[acyl-carrier protein] + Malonyl-CoA methyl ester -> CO2 + CoA + 3-Oxo-glutaryl-[acyl-carrier protein] methyl ester  (cytosol)

197. 3-Oxo-glutaryl-[ACP] methyl ester reductase
   H+ + NADPH + 3-Oxo-glutaryl-[acyl-carrier protein] methyl ester -> NADP+ + 3-Hydroxyglutaryl-[acyl-carrier protein] methyl ester  (cytosol)

198. 3-Oxo-glutaryl-[ACP] methyl ester dehydratase, EC 4.2.1.59
   3-Hydroxyglutaryl-[acyl-carrier protein] methyl ester -> H2O + Enoylglutaryl-[acyl-carrier protein] methyl ester  (cytosol)

199. Enoylglutaryl-[ACP] methyl ester reductase, EC 1.3.1.10
   H+ + NADPH + Enoylglutaryl-[acyl-carrier protein] methyl ester -> NADP+ + Glutaryl-[acyl-carrier protein] methyl ester  (cytosol)

200. 3-Oxo-pimeloyl-[ACP] methyl ester synthase
   H+ + Malonyl-[acyl-carrier protein] + Glutaryl-[acyl-carrier protein] methyl ester -> ACP + CO2 + 3-Oxo-pimeloyl-[acyl-carrier protein] methyl ester  (cytosol)

201. 3-Oxo-pimeloyl-[ACP] methyl ester reductase
   H+ + NADPH + 3-Oxo-pimeloyl-[acyl-carrier protein] methyl ester -> NADP+ + 3-Hydroxypimeloyl-[acyl-carrier protein] methyl ester  (cytosol)

202. 3-Oxo-pimeloyl-[ACP] methyl ester dehydratase, EC 4.2.1.59
   3-Hydroxypimeloyl-[acyl-carrier protein] methyl ester -> H2O + Enoylpimeloyl-[acyl-carrier protein] methyl ester  (cytosol)

203. Enoylpimeloyl-[ACP] methyl ester reductase, EC 1.3.1.10
   H+ + NADPH + Enoylpimeloyl-[acyl-carrier protein] methyl ester -> NADP+ + Pimeloyl-[acyl-carrier protein] methyl ester  (cytosol)

204. Pimeloyl-[ACP] methyl ester esterase, EC 3.1.1.85
   H2O + Pimeloyl-[acyl-carrier protein] methyl ester -> Pimeloyl-[acyl-carrier protein] + Methanol  (cytosol)

205. 3-methyl-2-oxobutanoate hydroxymethyltransferase, EC 2.1.2.11
   H2O + 3-Methyl-2-oxobutanoate + 5,10-Methylenetetrahydrofolate -> 5,6,7,8-Tetrahydrofolate + 2-Dehydropantoate  (cytosol)

206. 2-dehydropantoate 2-reductase, EC 1.1.1.169
   H+ + NADPH + 2-Dehydropantoate -> NADP+ + (R)-Pantoate  (cytosol)

207. NAD diphosphatase, EC 3.6.1.22, 3.6.1.9
   H2O + NAD+ -> 2 H+ + AMP C10H12N5O7P + NMN C11H14N2O8P  (cytosol)

208. Nicotinamide-nucleotide adenylyltransferase, EC 2.7.7.1, 2.7.7.18
   ATP C10H12N5O13P3 + H+ + NMN C11H14N2O8P -> Diphosphate + NAD+  (cytosol)

209. Nicotinamide-nucleotide amidase, EC 3.5.1.42
   H2O + NMN C11H14N2O8P -> Ammonium + Nicotinate D-ribonucleotide  (cytosol)

210. NMN nucleosidase, EC 3.2.2.14
   H2O + NMN C11H14N2O8P -> H+ + Alpha-D-Ribose 5-phosphate + Nicotinamide  (cytosol)

211. Nicotinamidase, EC 3.5.1.19
   H2O + Nicotinamide -> Ammonium + Nicotinate  (cytosol)

212. NAD kinase, EC 2.7.1.23
   ATP C10H12N5O13P3 + NAD+ -> ADP C10H12N5O10P2 + H+ + NADP+  (cytosol)

213. NAD nucleosidase, EC 3.2.2.5, 3.2.2.6, 3.5.1.-
   H2O + NAD+ -> H+ + ADPribose C15H21N5O14P2 + Nicotinamide  (cytosol)

214. NADP phosphatase, EC 3.1.3.-, 3.1.3.1, 3.1.3.2
   H2O + NADP+ -> Phosphate + NAD+  (cytosol)

215. NAD synthase (nh3), EC 6.3.1.5, 6.3.5.1
   ATP C10H12N5O13P3 + Ammonium + Deamino-NAD+ -> H+ + AMP C10H12N5O7P + Diphosphate + NAD+  (cytosol)

216. Octanoate non-lipoylated apo domain ligase
   ATP C10H12N5O13P3 + H+ + Octanoate (n-C8:0) -> AMP C10H12N5O7P + Diphosphate + Octanoate (protein bound)  (cytosol)

217. Thiamine kinase, EC 2.7.1.89
   ATP C10H12N5O13P3 + Thiamin -> ADP C10H12N5O10P2 + H+ + Thiamin monophosphate  (cytosol)

218. Tyrosine lyase, EC 4.1.99.19
   NADPH + S-Adenosyl-L-methionine + tyr-L -> P-Cresol + H+ + NADP+ + dad-5 + met-L + Dehydroglycine  (cytosol)

Subsystem: Cofactor and Prosthetic Group Biosynthesis